KBase model GCF_000327045.1: Pyrimidine metabolism
Organism: Thioflavicoccus mobilis 8321
34 reactions and 29 genes.
The model file names no subsystems; reactions are grouped by the subsystem or pathway that their identifiers have in BiGG, VMH, KEGG or MetaCyc, so a group may be only a fragment of its pathway.

1. ATP:CMP phosphotransferase, EC 2.7.4.14, 2.7.4.25
   ATP + CMP + H+ ⇌ ADP + CDP  (cytosol)
   Genes: THIMO_RS08980

2. 2'-Deoxycytidine diphosphate:oxidized-thioredoxin 2'-oxidoreductase, EC 1.17.4.1
   CDP + trdrd → H2O + dCDP + trdox  (cytosol)
   Genes: THIMO_RS08100 or THIMO_RS05800

3. ATP:dCDP phosphotransferase, EC 2.7.4.6
   ATP + dCDP ⇌ ADP + dCTP  (cytosol)
   Genes: THIMO_RS09060

4. dCTP aminohydrolase, EC 3.5.4.13
   H2O + H+ + dCTP → NH3 + dUTP  (cytosol)
   Genes: THIMO_RS12565

5. ATP:dUDP phosphotransferase, EC 2.7.4.6
   ATP + dUDP ⇌ ADP + dUTP  (cytosol)
   Genes: THIMO_RS09060

6. dUTP nucleotidohydrolase, EC 3.6.1.19, 3.6.1.23
   H2O + dUTP → PPi + 2 H+ + dUMP  (cytosol)
   Genes: THIMO_RS03550

7. 2'-Deoxyuridine 5'-monophosphate phosphohydrolase, EC 3.1.3.5
   H2O + dUMP → Phosphate + Deoxyuridine  (cytosol)
   Genes: THIMO_RS10660 or THIMO_RS06365

8. 5,10-Methylenetetrahydrofolate:dUMP C-methyltransferase, EC 2.1.1.45
   5-10-Methylenetetrahydrofolate + dUMP → dTMP + Dihydrofolate  (cytosol)
   Genes: THIMO_RS16065

9. Thymidylate 5'-phosphohydrolase, EC 3.1.3.35, 3.1.3.5
   H2O + dTMP → Phosphate + Thymidine  (cytosol)
   Genes: THIMO_RS10660

10. thymidine:phosphate deoxy-alpha-D-ribosyltransferase, EC 2.4.2.2, 2.4.2.4
   Phosphate + Thymidine ⇌ Thymine + deoxyribose-1-phosphate  (cytosol)
   Genes: THIMO_RS09330 and THIMO_RS17125

11. ATP:dTMP phosphotransferase, EC 2.7.4.12, 2.7.4.13, 2.7.4.9
   ATP + H+ + dTMP ⇌ ADP + dTDP  (cytosol)
   Genes: THIMO_RS11355

12. ATP:dTDP phosphotransferase, EC 2.7.4.6
   ATP + dTDP ⇌ ADP + TTP  (cytosol)
   Genes: THIMO_RS09060

13. ATP:dCMP phosphotransferase, EC 2.7.4.14, 2.7.4.25
   ATP + H+ + dCMP ⇌ ADP + dCDP  (cytosol)
   Genes: THIMO_RS08980

14. NADPH:oxidized-thioredoxin oxidoreductase, EC 1.6.4.5, 1.8.1.9
   NADPH + H+ + trdox ⇌ NADP + trdrd  (cytosol)
   Genes: THIMO_RS11700

15. 2'-Deoxyuridine 5'-triphosphate:oxydized-thioredoxin 2'-oxidoreductase, EC 1.17.4.2
   CTP + trdrd → H2O + dCTP + trdox  (cytosol)
   Genes: THIMO_RS16490

16. 2'-Deoxyuridine 5'-triphosphate:oxydized-thioredoxin 2'-oxidoreductase, EC 1.17.4.2
   UTP + trdrd → H2O + dUTP + trdox  (cytosol)
   Genes: THIMO_RS16490

17. 2'-Deoxyuridine 5'-diphosphate:oxidized-thioredoxin 2'-oxidoreductase, EC 1.17.4.1
   UDP + trdrd → H2O + dUDP + trdox  (cytosol)
   Genes: THIMO_RS08100 or THIMO_RS05800

18. ATP:CDP phosphotransferase, EC 2.7.4.6
   ATP + CDP ⇌ ADP + CTP  (cytosol)
   Genes: THIMO_RS09060

19. UTP:ammonia ligase(ADP-forming), EC 6.3.4.2
   ATP + NH3 + UTP ⇌ ADP + Phosphate + CTP + 2 H+  (cytosol)
   Genes: THIMO_RS06325

20. CTP aminohydrolase, EC 3.5.4.13
   H2O + CTP + H+ → NH3 + UTP  (cytosol)
   Genes: THIMO_RS12565

21. UTP:L-glutamine amido-ligase (ADP-forming), EC 6.3.4.2
   H2O + ATP + L-Glutamine + UTP → ADP + Phosphate + L-Glutamate + CTP + 2 H+  (cytosol)
   Genes: THIMO_RS06325

22. ATP:UDP phosphotransferase, EC 2.7.4.6
   ATP + UDP ⇌ ADP + UTP  (cytosol)
   Genes: THIMO_RS09060

23. 2'-Deoxycytidine 5'-monophosphate phosphohydrolase, EC 3.1.3.-, 3.1.3.5
   H2O + dCMP → Phosphate + Deoxycytidine  (cytosol)
   Genes: THIMO_RS10660

24. Orotidine-5'-phosphate:diphosphate phospho-alpha-D-ribosyl-transferase, EC 2.4.2.10
   PRPP + Orotate → PPi + H+ + Orotidylic acid  (cytosol)
   Genes: THIMO_RS03570

25. orotidine-5'-phosphate carboxy-lyase (UMP-forming), EC 4.1.1.23
   H+ + Orotidylic acid → CO2 + UMP  (cytosol)
   Genes: THIMO_RS08170

26. Uridine 5'-monophosphate phosphohydrolase, EC 3.1.3.5
   H2O + UMP → Phosphate + Uridine  (cytosol)
   Genes: THIMO_RS10660

27. ATP:UMP phosphotransferase, EC 2.7.4.14, 2.7.4.22, 2.7.4.4
   ATP + H+ + UMP → ADP + UDP  (cytosol)

28. (S)-Dihydroorotate amidohydrolase, EC 3.5.2.3
   H2O + S-Dihydroorotate ⇌ H+ + N-Carbamoyl-L-aspartate  (cytosol)
   Genes: THIMO_RS10915 and THIMO_RS12245

29. Cytidine-5'-monophosphate phosphohydrolase, EC 3.1.3.5, 3.1.3.91
   H2O + CMP → Phosphate + Cytidine  (cytosol)
   Genes: THIMO_RS10660

30. ITP:cytidine 5'-phosphotransferase, EC 2.7.1.48
   ITP + Cytidine ⇌ CMP + H+ + IDP  (cytosol)
   Genes: THIMO_RS08980

31. uracil hydro-lyase (adding D-ribose 5-phosphate;pseudouridine-5'-phosphate-forming), EC 3.2.-.-, 4.2.1.70
   Uracil + ribose-5-phosphate → H2O + Pseudouridine 5'-phosphate  (cytosol)
   Genes: (THIMO_RS12675 and THIMO_RS03375) or (THIMO_RS14430 and THIMO_RS10480 and THIMO_RS09945 and THIMO_RS02510)

32. UMP:diphosphate phospho-alpha-D-ribosyltransferase, EC 2.4.2.9
   Uracil + PRPP → PPi + H+ + UMP  (cytosol)
   Genes: THIMO_RS12235

33. hydrogen-carbonate:L-glutamine amido-ligase (ADP-forming, carbamate-phosphorylating), EC 6.3.5.5
   H2O + 2 ATP + L-Glutamine + H2CO3 → 2 ADP + Phosphate + L-Glutamate + 2 H+ + Carbamoylphosphate  (cytosol)
   Genes: THIMO_RS01435 and THIMO_RS01430

34. Carbamoyl-phosphate:L-aspartate carbamoyltransferase, EC 2.1.3.2
   L-Aspartate + Carbamoylphosphate → Phosphate + H+ + N-Carbamoyl-L-aspartate  (cytosol)
   Genes: THIMO_RS12240